Drug metabolism - cytochrome P450 in Legionella pneumophila str. Corby
Subsystem of 400673.7 (emmamglass/PATHGENN), a genome-scale metabolic model of Legionella pneumophila str. Corby. It holds 5 reactions and 10 genes.
The model file names no subsystems; reactions are grouped by the subsystem or pathway that their identifiers have in BiGG, VMH, KEGG or MetaCyc, so a group may be only a fragment of its pathway.
The model names genes by KEGG entries, such as hsi:BOX17_13615. These are probably homologs, not this organism's own genes.

1. 4-Glutathionyl Cyclophosphamide Hydrolase, EC 2.5.1.18
   Aldophosphamide + GSH <-> 4-Glutathionyl cyclophosphamide + H2O  (cytosol)
   Genes: hsi:BOX17_13615 or lph:LPV_2182 or sjp:SJA_C1-19860 or calh:IJ00_09070

2. 2-phenyl-1,3-propanediol monocarbamate:NAD+ oxidoreductase, EC 1.1.1.1
   2-Phenyl-1,3-propanediol monocarbamate + NAD <-> 3-Carbamoyl-2-phenylpropionaldehyde + NADH + H+  (cytosol)
   Genes: hya:HY04AAS1_1631 or rpb:RPB_1148 or reh:H16_B1699 or lpc:LPC_1984 or ret:RHE_CH02884

3. 4-hydroxy-5-phenyltetrahydro-1,3-oxazin-2-one:NAD+ oxidoreductase, EC 1.1.1.1
   4-Hydroxy-5-phenyltetrahydro-1,3-oxazin-2-one + NAD -> 5-Phenyl-1,3-oxazinane-2,4-dione + NADH + H+  (cytosol)
   Genes: hya:HY04AAS1_1631 or rpb:RPB_1148 or reh:H16_B1699 or lpc:LPC_1984 or ret:RHE_CH02884

4. alcophosphamide:NAD+ oxidoreductase, EC 1.1.1.1
   NADH + H+ + Aldophosphamide <-> Alcophosphamide + NAD  (cytosol)
   Genes: hya:HY04AAS1_1631 or rpb:RPB_1148 or reh:H16_B1699 or lpc:LPC_1984 or ret:RHE_CH02884

5. tamoxifen,NADPH:oxygen oxidoreductase (N-oxide-forming), EC 1.14.13.8
   Tamoxifen + NADPH + O2 <-> Tamoxifen N-oxide + H2O + NADP  (cytosol)
   Genes: toq:HCG51_04390

Genes: hsi:BOX17_13615, lph:LPV_2182, sjp:SJA_C1-19860, calh:IJ00_09070, hya:HY04AAS1_1631, rpb:RPB_1148, reh:H16_B1699, lpc:LPC_1984, ret:RHE_CH02884, toq:HCG51_04390